A KEGG organism pathway
Organism: Salmonella enterica subsp. enterica serovar Newport SL254 (Prokaryotes > Bacteria > Enterobacteria > Salmonella)
Projected from a reference pathway through KEGG orthologs, so not all of it need apply to this organism.

[Reactions]
- D-Glucose 1-phosphate => dTDP-glucose. dTTP + D-Glucose 1-phosphate <=> Diphosphate + dTDP-glucose (R02328, EC 2.7.7.24). Catalysed by glucose-1-phosphate thymidylyltransferase: rfbA (SNSL254_A2277).
- dTDP-glucose => dTDP-4-oxo-6-deoxy-D-glucose. dTDP-glucose <=> dTDP-4-oxo-6-deoxy-D-glucose + H2O (R06513, EC 4.2.1.46). Catalysed by dTDP-glucose 4,6-dehydratase: rfbB (SNSL254_A2279), rfbB2 (SNSL254_A4202).

This pathway is Acarbose and validamycin biosynthesis - Salmonella enterica subsp. enterica serovar Newport SL254.
KEGG pathway see00525
Class: Metabolism > Biosynthesis of other secondary metabolites
